One subsystem of AGORA2 Bacillus cereus MC67, a genome-scale metabolic model of Bacillus cereus MC67, version 2.01: 5 reactions and 7 genes.

1. GTP Cyclohydrolase I, EC 3.5.4.16
   GTP + H2O -> 7,8-dihydroneopterin 3-triphosphate(4-) + Formate + H+  (cytosol)
   Genes: 1053219.3.845_1.peg

2. 6-Pyruvoyltetrahydropterin Synthase, EC 4.2.3.12
   7,8-dihydroneopterin 3-triphosphate(4-) -> 6-pyruvoyl-5,6,7,8-tetrahydropterin + triphosphate(5-)  (cytosol)
   Genes: WP_002011526.1

3. Tetrahydrobiopterin-4A-Carbinolamine Dehydratase
   4a-hydroxytetrahydrobiopterin -> 6,7-dihydrobiopterin + H2O  (cytosol)
   Genes: II3_RS16410 or WP_002160415.1

4. 6, 7-Dihydropteridine Reductase, EC 1.5.1.34
   6,7-dihydrobiopterin + H+ + NADH -> NAD+ + 5,6,7,8-tetrahydrobiopterin  (cytosol)
   Genes: WP_002160699.1 or II3_RS22630 or WP_002161599.1

5. NADPH:6, 7-Dihydropteridine Oxidoreductase Ec:1.5.1.34
   6,7-dihydrobiopterin + H+ + NADPH -> NADP+ + 5,6,7,8-tetrahydrobiopterin  (cytosol)
   Genes: WP_002160699.1 or II3_RS22630 or WP_002161599.1

Genes: WP_002160699.1, II3_RS22630, WP_002161599.1, 1053219.3.845_1.peg, WP_002011526.1, II3_RS16410, WP_002160415.1

Subsystem: Tetrahydrobiopterin metabolism